Channel-type facilitator in an organism or community that the file does not name
Subsystem of SRR9220016.asm1 (Gibbons-Lab/2021_microbiome_course_data), a genome-scale metabolic model of an organism or community that the file does not name. It holds 3 reactions and 9 genes.
The model file names no subsystems; reactions are grouped by the subsystem or pathway that their identifiers have in BiGG, VMH, KEGG or MetaCyc, so a group may be only a fragment of its pathway.

- H+ [extracellular space] + Potassium [cytosol] -> H+ [cytosol] + Potassium [extracellular space]. Potassium transport out via proton antiport, encoded by k141_104_27.
- Nitrite [cytosol] <-> Nitrite [extracellular space]. Nitrite transport, extracellular, encoded by k141_35_166 or k141_74_61 or k141_90_119 or k141_95_37.
- Zinc [extracellular space] -> Zinc [cytosol]. Cation Diffusion Facilitator (Cdf) Tcdb:2.A.4.2.3, encoded by k141_35_12 or k141_47_33 or k141_48_45 or k141_51_81.